GCA_000742135.1 (dienerlab/2026_strain_course): CMP phosphorylation
Organism: an organism or community that the file does not name
15 reactions and 4 genes.

reaction | equation | compartment | EC | gene rule | PMID
ATP:2'-deoxy-5-hydroxymethylcytidine-5'-diphosphate phosphotransferase | ATP + 2'-Deoxy-5-hydroxymethylcytidine-5'-diphosphate <-> ADP + 2'-Deoxy-5-hydroxymethylcytidine-5'-triphosphate | cytosol | 2.7.4.6 | KN046818_1_3709 or KN046818_1_932 | -
ATP:UDP phosphotransferase | ATP + UDP <-> ADP + UTP | cytosol | 2.7.4.6 | KN046818_1_3709 or KN046818_1_932 | -
ATP:UMP phosphotransferase | H+ + ATP + UMP <-> ADP + UDP | cytosol | 2.7.4.22, 2.7.4.14 | KN046818_1_1414 or KN046818_1_641 | -
ATP:GDP phosphotransferase | ATP + GDP <-> ADP + GTP | cytosol | 2.7.4.6 | KN046818_1_3709 or KN046818_1_932 | -
ATP:nucleoside-diphosphate phosphotransferase | ATP + NDP <-> ADP + NTP | cytosol | 2.7.4.6 | KN046818_1_3709 or KN046818_1_932 | -
ATP:CMP phosphotransferase | H+ + ATP + CMP -> ADP + CDP | cytosol | 2.7.4.22, 2.7.4.14 | KN046818_1_1414 or KN046818_1_641 | -
ATP:CDP phosphotransferase | ATP + CDP <-> ADP + CTP | cytosol | 2.7.4.6 | KN046818_1_3709 or KN046818_1_932 | -
ATP:IDP phosphotransferase | ATP + IDP <-> ADP + ITP | cytosol | 2.7.4.6 | KN046818_1_3709 or KN046818_1_932 | -
ATP:dADP phosphotransferase | ATP + dADP <-> ADP + dATP | cytosol | 2.7.4.6 | KN046818_1_3709 or KN046818_1_932 | -
ATP:dCMP phosphotransferase | H+ + ATP + dCMP <-> ADP + dCDP | cytosol | 2.7.4.22, 2.7.4.14 | KN046818_1_1414 or KN046818_1_641 | -
ATP:dCDP phosphotransferase | ATP + dCDP <-> ADP + dCTP | cytosol | 2.7.4.6 | KN046818_1_3709 or KN046818_1_932 | -
ATP:dGDP phosphotransferase | ATP + dGDP <-> ADP + dGTP | cytosol | 2.7.4.6 | KN046818_1_3709 or KN046818_1_932 | -
ATP:dTDP phosphotransferase | ATP + dTDP <-> ADP + TTP | cytosol | 2.7.4.6 | KN046818_1_3709 or KN046818_1_932 | -
ATP:dUDP phosphotransferase | ATP + dUDP <-> ADP + dUTP | cytosol | 2.7.4.6 | KN046818_1_3709 or KN046818_1_932 | -
ATP:dIDP phosphotransferase | ATP + dIDP <-> ADP + dITP | cytosol | 2.7.4.6 | KN046818_1_3709 or KN046818_1_932 | -